SRR9220757.asm1 (Gibbons-Lab/2021_microbiome_course_data): Exchange and demand reactions
Organism: an organism or community that the file does not name
248 reactions.

Boundary reactions, cytosol, leaves the system: 4-Hydroxy-benzyl alcohol; 4-hydroxy-5-methyl-3(2H)-furanone; Lipoate (protein bound); Molybdate.
Boundary reactions, extracellular space, both ways: (S)-Propane-1,2-diol; 1,4-alpha-D-glucan; 2',3'-Cyclic AMP; 2',3'-Cyclic CMP; 2',3'-Cyclic GMP; 2',3'-Cyclic UMP; 2 hydroxy 3 methyl butanoate; 2 hydroxy 3 methyl pentanoate; 2 Hydroxymethyl phenol; 2 methylpropanoic acid; 2-Phosphoglycolate; 3 AMP; 3 CMP; 3 methylbutanoic acid; 3 UMP; 4-Aminobutanoate; Trans 4 Hydroxy L proline; 5-Aminopentanoate; 5-Dehydro-D-gluconate; 5'-deoxyribose; 5-Methylthio-D-ribose; 4-aminobenzoate-glutamate; L Arabinitol; L Arabinitol; Acetate; Acetaldehyde; N-Acetyl-D-glucosamine; N-Acetyl-D-mannosamine; N-Acetylmuramate; N-Acetylneuraminate; R Acetoin; Adenine; Adenosine; Agmatine; Beta-Alanine; Ala L asp L; Ala L glu L; Ala-L-Thr-L; D-Alanine; L-Alanine; Ala-Gln; Ala-His; Ala-Leu; L-alanylglycine; D-Allose; N-Acetyl-D-glucosamine(anhydrous)N-Acetylmuramic acid; L-Arabinose; Arbutin; L-Arginine; L-Ascorbate; L-Asparagine; D-Aspartate; L-Aspartate; Biotin; Calcium; Cellulose (n=4 repeating units); Cellobiose; Cys Gly; Methanethiol; Choline; N,N'-diacetylchitobiose; Citrate; Chloride; Carboxymycobactin T (R=8 carbon, final carbon is carboxyl group); CO2; Co2+; Copper; L-Cysteine; Cytidine; 2,3-dihydroxybenzoate; Diacetylchitobiose; Deoxyadenosine; DAMP; DCMP; Deoxycytidine; Dextrin; Deoxyguanosine; Dihydroxyacetone; Deoxyinosine; Deoxyribose; DTMP; DUMP; Deoxyuridine; Enterochelin; Fe2+; Iron (Fe3+); Fe(III)dicitrate; Ferrypyoverdine P putida KT2440 specific; Fe-enterobactin; Folate; Formate; N-Formimidoyl-L-glutamate; D-Fructose; L-Fucose; Fumarate; Sn-Glycero-3-phosphocholine; Sn-Glycero-3-phosphoethanolamine; Glycerophosphoglycerol; Sn-Glycero-3-phospho-1-inositol; Glycerophosphoserine; Beta D-Galactose; D-Galactose; Galactitol; D-Galacturonate; D-Glucosamine; D-Glucose; Alpha D-glucose; D Gluconate; D-Glucuronate; L-Glutamine; L-Glutamate; Beta-1,3/1,4-glucan (Barley, n=4, Glc beta1->3,4 Glc); Beta-1,3/1,4-glucan (Barley, n=6, Glc beta1->3,4 Glc); Gly asn L; Gly asp L; Gly-Cys; Glycine; Gly-Gln; Gly glu L; Gly-Leu; Gly-Met; Gly-Phe; Gly pro L C7H12N2O3; Gly-Tyr; D-Glyceraldehyde; Glycine betaine; Glycerol 3-phosphate; Glycerol; Glycine-glycine-glutamine tripeptide; Guanosine; Oxidized glutathione; Reduced glutathione; Guanine; Hydrogen peroxide; H2O; Hydrogen sulfide; H+; Hexadecanoate (n-C16:0); L-Histidine; Hydroquinone; Hexanoate (n-C6:0); Hypoxanthine; Isobutanol; L-Isoleucine; IMP; Myo-Inositol; Inosine; Iron bound extracellular staphyloferrin A; Iron bound extracellular staphyloferrin B; Potassium.
Boundary reactions, extracellular space, both ways: L-Lactate; Lactose; L-Leucine; Lipoate; Laminaribiose; L-Lysine; Lysine-glutamine-glycine tripeptide; Alpha Methyl D glucoside; L-Malate; Maltose; Maltoheptaose; Maltohexaose; Maltotriose; D-Mannose; 2(alpha-D-Mannosyl)-D-glycerate; Beta Methylglucoside; Methanol; Met L ala L C8H16N2O3S; D-Methionine; L-Methionine; L methionine R oxide; L Methionine S oxide; L-methionine-R-sulfoxide; L-Methionine Sulfoxide; Magnesium; Manganese; D-Mannitol 1-phosphate; D-Mannitol; Molybdate; Ammonium; NMN; Nitrite; Nitrate; O2; Octadecanoate (n-C18:0); Octadecenoate (n-C18:1); L Ornithine; Ornithine; Oxalate; Phenylacetaldehyde; Phenylethyl alcohol; Phenethylamine; L-Phenylalanine; Phosphate; Propanoyl phosphate; Diphosphate; L-Proline; Proline-histidine-glutamine tripeptide; Putrescine; Pyoverdine P putida specific; Raffinose; D-Ribose; Riboflavin C17H20N4O6; L-Rhamnose; Sulfur; Salicylate; Salmochelin-S4; Salmochelin-S4-Fe-III; Salicin; D-Sorbitol; D-Serine; L-Serine; Serine-glutamine-glycine tripeptide; Sulfate; Spermidine; Staphyloferrin A; Staphyloferrin B; Succinate; Sucrose; Taurine; Tagatose; Thiamin; L-Threonine; Thymidine; Trehalose; L-Tryptophan; Thiosulfate; Tetradecanoate (n-C14:0); Trithionate; L-Tyrosine; UDP-N-acetyl-D-glucosamine; Undecaprenyl diphosphate; Undecaprenyl phosphate; Uracil; Urate; Urea; Uridine; L-Valine; Xanthine; Xylotriose; D-Xylose; Xylan (4 backbone units, 1 glcur side chain); Xylobiose; Zinc.